Carbon metabolism - Listeria monocytogenes Lm60 (serotype 1/2a)
KEGG pathway lmom01200
Organism: Listeria monocytogenes Lm60 (serotype 1/2a) (Prokaryotes > Bacteria > Bacilli > Listeria)
The steps and any description are KEGG's general ones. This genome's genes are matched to them by orthology.
Class: Pathway map

Carbon metabolism is the most basic aspect of life. This map presents an overall view of central carbon metabolism, where the number of carbons is shown for each compound denoted by a circle, excluding a cofactor (CoA, CoM, THF, or THMPT) that is replaced by an asterisk. The map contains carbon utilization pathways of glycolysis (map00010), pentose phosphate pathway (map00030), and citrate cycle (map00020), and six known carbon fixation pathways (map00710 and map00720) as well as some pathways of methane metabolism (map00680). The six carbon fixation pathways are: (1) reductive pentose phosphate cycle (Calvin cycle) in plants and cyanobacteria that perform oxygenic photosynthesis, (2) reductive citrate cycle in photosynthetic green sulfur bacteria and some chemolithoautotrophs, (3) 3-hydroxypropionate bi-cycle in photosynthetic green nonsulfur bacteria, two variants of 4-hydroxybutyrate pathways in Crenarchaeota called (4) hydroxypropionate-hydroxybutyrate cycle and (5) dicarboxylate-hydroxybutyrate cycle, and (6) reductive acetyl-CoA pathway in methanogenic bacteria.

## Pentose phosphate pathway (Pentose phosphate cycle) (module M00004, complete in this genome)
(1) beta-D-Glucose 6-phosphate => D-Glucono-1,5-lactone 6-phosphate. beta-D-Glucose 6-phosphate + NADP+ <=> D-Glucono-1,5-lactone 6-phosphate + NADPH + H+ (R02736, EC 1.1.1.363, 1.1.1.49). Catalysed by glucose-6-phosphate 1-dehydrogenase: IJ09_15325. Alternatively: beta-D-Glucose 6-phosphate + NAD+ <=> D-Glucono-1,5-lactone 6-phosphate + NADH + H+ (R10907, EC 1.1.1.363). Catalysed by glucose-6-phosphate 1-dehydrogenase: IJ09_15325.
(2) D-Glucono-1,5-lactone 6-phosphate => 6-Phospho-D-gluconate. D-Glucono-1,5-lactone 6-phosphate + H2O <=> 6-Phospho-D-gluconate (R02035, EC 3.1.1.31). Catalysed by 6-phosphogluconolactonase: IJ09_07560.
(3) 6-Phospho-D-gluconate => D-Ribulose 5-phosphate. 6-Phospho-D-gluconate + NADP+ <=> D-Ribulose 5-phosphate + CO2 + NADPH + H+ (R01528, EC 1.1.1.44). Catalysed by 6-phosphogluconate dehydrogenase: IJ09_03125. Alternatively: 6-Phospho-D-gluconate + NAD+ <=> D-Ribulose 5-phosphate + CO2 + NADH + H+ (R10221, EC 1.1.1.343). Catalysed by 6-phosphogluconate dehydrogenase: IJ09_03125.
(4) D-Ribulose 5-phosphate <=> D-Xylulose 5-phosphate (R01529, EC 5.1.3.1). Catalysed by ribulose-phosphate 3-epimerase: IJ09_00740, IJ09_06650, IJ09_07850, IJ09_07880, IJ09_11435, IJ09_11445.
(5) From the product of step 3: D-Ribulose 5-phosphate <=> D-Ribose 5-phosphate. D-Ribose 5-phosphate <=> D-Ribulose 5-phosphate (R01056, EC 5.3.1.6). Catalysed by ribose 5-phosphate isomerase A: IJ09_05415; ribose 5-phosphate isomerase B: IJ09_06645, IJ09_07885, IJ09_08590, IJ09_11365, IJ09_11430.
(6) D-Ribose 5-phosphate + D-Xylulose 5-phosphate <=> Sedoheptulose 7-phosphate + D-Glyceraldehyde 3-phosphate. Sedoheptulose 7-phosphate + D-Glyceraldehyde 3-phosphate <=> D-Ribose 5-phosphate + D-Xylulose 5-phosphate (R01641, EC 2.2.1.1). Catalysed by transketolase: IJ09_03485, IJ09_05125, IJ09_05130, IJ09_08605, IJ09_11440.
(7) Sedoheptulose 7-phosphate + D-Glyceraldehyde 3-phosphate <=> D-Erythrose 4-phosphate + D-Fructose 6-phosphate (R08575, EC 2.2.1.2). Catalysed by transaldolase: IJ09_08600, IJ09_10990.
(8) D-Erythrose 4-phosphate + D-Xylulose 5-phosphate <=> D-Fructose 6-phosphate + D-Glyceraldehyde 3-phosphate. D-Fructose 6-phosphate + D-Glyceraldehyde 3-phosphate <=> D-Erythrose 4-phosphate + D-Xylulose 5-phosphate (R01067, EC 2.2.1.1). Catalysed by transketolase: IJ09_03485, IJ09_05125, IJ09_05130, IJ09_08605, IJ09_11440.
(9) D-Fructose 6-phosphate <=> alpha-D-Glucose 6-phosphate. alpha-D-Glucose 6-phosphate <=> D-Fructose 6-phosphate (R13199, EC 5.3.1.9). Catalysed by glucose-6-phosphate isomerase: IJ09_12975.
(10) alpha-D-Glucose 6-phosphate <=> beta-D-Glucose 6-phosphate (R02739, EC 5.3.1.9). Catalysed by glucose-6-phosphate isomerase: IJ09_12975.

## Glycolysis (Embden-Meyerhof pathway), glucose => pyruvate (module M00001, complete in this genome)
(1) alpha-D-Glucose => alpha-D-Glucose 6-phosphate. ATP + alpha-D-Glucose <=> ADP + alpha-D-Glucose 6-phosphate (R01786, EC 2.7.1.2). Catalysed by glucokinase: IJ09_03315.
(2) alpha-D-Glucose 6-phosphate <=> D-Fructose 6-phosphate. Reaction R13199 (IJ09_12975), as in step 9 of module M00004.
(3) D-Fructose 6-phosphate => D-Fructose 1,6-bisphosphate. ATP + D-Fructose 6-phosphate <=> ADP + D-Fructose 1,6-bisphosphate (R00756, EC 2.7.1.11). Catalysed by 6-phosphofructokinase 1: IJ09_02135.
(4) D-Fructose 1,6-bisphosphate <=> Glycerone phosphate + D-Glyceraldehyde 3-phosphate (R01068, EC 4.1.2.13). Catalysed by fructose-bisphosphate aldolase, class II: IJ09_08520, IJ09_14240, IJ09_14245.
(5) Glycerone phosphate <=> D-Glyceraldehyde 3-phosphate. D-Glyceraldehyde 3-phosphate <=> Glycerone phosphate (R01015, EC 5.3.1.1). Catalysed by triosephosphate isomerase (TIM): IJ09_08585, tpiA (IJ09_12525).
(6) D-Glyceraldehyde 3-phosphate <=> 3-Phospho-D-glyceroyl phosphate. D-Glyceraldehyde 3-phosphate + Orthophosphate + NAD+ <=> 3-Phospho-D-glyceroyl phosphate + NADH + H+ (R01061, EC 1.2.1.12). Catalysed by glyceraldehyde 3-phosphate dehydrogenase (phosphorylating): IJ09_12515.
(7) 3-Phospho-D-glyceroyl phosphate <=> 3-Phospho-D-glycerate. ATP + 3-Phospho-D-glycerate <=> ADP + 3-Phospho-D-glyceroyl phosphate (R01512, EC 2.7.2.3). Catalysed by phosphoglycerate kinase: IJ09_12520.
(8) 3-Phospho-D-glycerate <=> 2-Phospho-D-glycerate. 2-Phospho-D-glycerate <=> 3-Phospho-D-glycerate (R01518, EC 5.4.2.11, 5.4.2.12). Catalysed by 2,3-bisphosphoglycerate-dependent phosphoglycerate mutase: gpmA (IJ09_13885); 2,3-bisphosphoglycerate-independent phosphoglycerate mutase: IJ09_12530.
(9) 2-Phospho-D-glycerate <=> Phosphoenolpyruvate. 2-Phospho-D-glycerate <=> Phosphoenolpyruvate + H2O (R00658, EC 4.2.1.11). Catalysed by enolase 1/2/3: eno (IJ09_12535).
(10) Phosphoenolpyruvate => Pyruvate. ATP + Pyruvate <=> ADP + Phosphoenolpyruvate (R00200, EC 2.7.1.40). Catalysed by pyruvate kinase: IJ09_02140.

## Glycine cleavage system (module M00621, complete in this genome)
(1) Glycine + Lipoylprotein <=> [Protein]-S8-aminomethyldihydrolipoyllysine + CO2 (R03425, EC 1.4.4.2). Catalysed by glycine cleavage system P protein (glycine dehydrogenase) subunit 1: IJ09_03265; glycine cleavage system P protein (glycine dehydrogenase) subunit 2: IJ09_03260.
(2) [Protein]-S8-aminomethyldihydrolipoyllysine + Tetrahydrofolate <=> Dihydrolipoylprotein + 5,10-Methylenetetrahydrofolate + Ammonia (R04125, EC 2.1.2.10). Catalysed by glycine cleavage system T protein (aminomethyltransferase): IJ09_03270.
(3) Dihydrolipoylprotein => Lipoylprotein. Dihydrolipoylprotein + NAD+ <=> Lipoylprotein + NADH + H+ (R03815, EC 1.8.1.4). Catalysed by dihydrolipoyl dehydrogenase: IJ09_03155, IJ09_05015.
(4) From the substrate of step 2: Glycine + Tetrahydrofolate => Ammonia + 5,10-Methylenetetrahydrofolate. Glycine + Tetrahydrofolate + NAD+ <=> 5,10-Methylenetetrahydrofolate + Ammonia + CO2 + NADH + H+ (R01221, EC 1.4.1.27). Catalysed by glycine cleavage system P protein (glycine dehydrogenase) subunit 1: IJ09_03265; glycine cleavage system P protein (glycine dehydrogenase) subunit 2: IJ09_03260; dihydrolipoyl dehydrogenase: IJ09_03155, IJ09_05015; glycine cleavage system T protein (aminomethyltransferase): IJ09_03270; glycine cleavage system H protein: IJ09_12685.

## Citrate cycle, first carbon oxidation, oxaloacetate => 2-oxoglutarate (module M00010, complete in this genome)
(1) Oxaloacetate + Acetyl-CoA <=> Citrate. Citrate + CoA <=> Acetyl-CoA + H2O + Oxaloacetate (R00351, EC 2.3.3.5). Catalysed by 2-methylcitrate synthase: IJ09_02155.
(2) Citrate => Isocitrate. Citrate <=> cis-Aconitate + H2O (R01325, EC 4.2.1.3). Catalysed by aconitate hydratase A / 2-methylisocitrate dehydratase: IJ09_01775. Then: Isocitrate <=> cis-Aconitate + H2O (R01900, EC 4.2.1.3). Catalysed by aconitate hydratase A / 2-methylisocitrate dehydratase: IJ09_01775. Alternatively: Citrate <=> Isocitrate (R01324, EC 4.2.1.3). Catalysed by aconitate hydratase A / 2-methylisocitrate dehydratase: IJ09_01775.
(3) Isocitrate => 2-Oxoglutarate. Isocitrate + NADP+ <=> Oxalosuccinate + NADPH + H+ (R01899, EC 1.1.1.42). Catalysed by isocitrate dehydrogenase: IJ09_02160. Then: Oxalosuccinate <=> 2-Oxoglutarate + CO2 (R00268, EC 1.1.1.42). Catalysed by isocitrate dehydrogenase: IJ09_02160. Alternatively: Isocitrate + NADP+ <=> 2-Oxoglutarate + CO2 + NADPH + H+ (R00267, EC 1.1.1.42). Catalysed by isocitrate dehydrogenase: IJ09_02160.

## Pyruvate oxidation, pyruvate => acetyl-CoA (module M00307, complete in this genome)
(1) Pyruvate + Thiamin diphosphate => 2-(alpha-Hydroxyethyl)thiamine diphosphate. Pyruvate + Thiamin diphosphate <=> 2-(alpha-Hydroxyethyl)thiamine diphosphate + CO2 (R00014, EC 1.2.4.1). Catalysed by pyruvate dehydrogenase E1 component subunit alpha: IJ09_05030; pyruvate dehydrogenase E1 component subunit beta: IJ09_05025.
(2) 2-(alpha-Hydroxyethyl)thiamine diphosphate + Enzyme N6-(lipoyl)lysine <=> [Dihydrolipoyllysine-residue acetyltransferase] S-acetyldihydrolipoyllysine + Thiamin diphosphate (R03270, EC 1.2.4.1). Catalysed by pyruvate dehydrogenase E1 component subunit alpha: IJ09_05030; pyruvate dehydrogenase E1 component subunit beta: IJ09_05025.
(3) [Dihydrolipoyllysine-residue acetyltransferase] S-acetyldihydrolipoyllysine => Acetyl-CoA + Enzyme N6-(dihydrolipoyl)lysine. Acetyl-CoA + Enzyme N6-(dihydrolipoyl)lysine <=> CoA + [Dihydrolipoyllysine-residue acetyltransferase] S-acetyldihydrolipoyllysine (R02569, EC 2.3.1.12). Catalysed by pyruvate dehydrogenase E2 component (dihydrolipoyllysine-residue acetyltransferase): IJ09_05020.
Alternative to steps 1-3: Pyruvate => Acetyl-CoA. Pyruvate + CoA + NAD+ <=> Acetyl-CoA + CO2 + NADH + H+ (R00209, EC 1.2.1.104). Catalysed by pyruvate dehydrogenase E1 component subunit alpha: IJ09_05030; pyruvate dehydrogenase E1 component subunit beta: IJ09_05025; dihydrolipoyl dehydrogenase: IJ09_03155, IJ09_05015; pyruvate dehydrogenase E2 component (dihydrolipoyllysine-residue acetyltransferase): IJ09_05020. Alternatively: 2 Reduced ferredoxin + Acetyl-CoA + CO2 + 2 H+ <=> 2 Oxidized ferredoxin + Pyruvate + CoA (R01196, EC 1.2.7.1). Catalysed by pyruvate-ferredoxin/flavodoxin oxidoreductase: IJ09_06185. Alternatively: Pyruvate + CoA + Oxidized flavodoxin <=> Acetyl-CoA + CO2 + Reduced flavodoxin (R10866, EC 1.2.8.1). Catalysed by pyruvate-ferredoxin/flavodoxin oxidoreductase: IJ09_06185.
(4) Enzyme N6-(dihydrolipoyl)lysine => Enzyme N6-(lipoyl)lysine. Enzyme N6-(dihydrolipoyl)lysine + NAD+ <=> Enzyme N6-(lipoyl)lysine + NADH + H+ (R07618, EC 1.8.1.4). Catalysed by dihydrolipoyl dehydrogenase: IJ09_03155, IJ09_05015.

## Cysteine biosynthesis, serine => cysteine (module M00021, complete in this genome)
(1) L-Serine => O-Acetyl-L-serine. L-Serine + Acetyl-CoA <=> O-Acetyl-L-serine + CoA (R00586, EC 2.3.1.30). Catalysed by serine O-acetyltransferase: IJ09_09095.
(2) O-Acetyl-L-serine + Hydrogen sulfide => L-Cysteine. O-Acetyl-L-serine + Hydrogen sulfide <=> L-Cysteine + Acetate (R00897, EC 2.5.1.47). Catalysed by cysteine synthase: IJ09_09245.

## Phosphate acetyltransferase-acetate kinase pathway, acetyl-CoA => acetate (module M00579, complete in this genome)
(1) Acetyl-CoA <=> Acetyl phosphate. Acetyl-CoA + Orthophosphate <=> CoA + Acetyl phosphate (R00230, EC 2.3.1.8). Catalysed by phosphate acetyltransferase: eutD (IJ09_14425).
(2) Acetyl phosphate <=> Acetate. ATP + Acetate <=> ADP + Acetyl phosphate (R00315, EC 2.7.2.1). Catalysed by acetate kinase: IJ09_02085, IJ09_04495.

## Serine biosynthesis, glycerate-3P => serine (module M00020, partly present)
(1) 3-Phospho-D-glycerate => 3-Phosphonooxypyruvate. 3-Phospho-D-glycerate + NAD+ <=> 3-Phosphonooxypyruvate + NADH + H+ (R01513, EC 1.1.1.95). Catalysed by D-3-phosphoglycerate dehydrogenase / 2-oxoglutarate reductase: IJ09_10575.
(2) 3-Phosphonooxypyruvate => O-Phospho-L-serine. O-Phospho-L-serine + 2-Oxoglutarate <=> 3-Phosphonooxypyruvate + L-Glutamate (R04173, EC 2.6.1.52). Catalysed by phosphoserine aminotransferase: IJ09_10570.
(3) O-Phospho-L-serine => L-Serine. Reaction R00582. No gene is listed for this step.

## Further reactions
Acetyl-CoA => Malonyl-CoA. ATP + Acetyl-CoA + HCO3- <=> ADP + Orthophosphate + Malonyl-CoA (R00742, EC 6.4.1.2). Catalysed by acetyl-CoA carboxylase, biotin carboxylase subunit: IJ09_03225; acetyl-CoA carboxylase carboxyl transferase subunit alpha: IJ09_02130; acetyl-CoA carboxylase carboxyl transferase subunit beta: IJ09_02125; acetyl-CoA carboxylase biotin carboxyl carrier protein: IJ09_03230.
Fumarate <=> (S)-Malate. (S)-Malate <=> Fumarate + H2O (R01082, EC 4.2.1.2). Catalysed by fumarate hydratase, class II: IJ09_13785.
Acetoacetyl-CoA <=> Acetyl-CoA. 2 Acetyl-CoA <=> CoA + Acetoacetyl-CoA (R00238, EC 2.3.1.9). Catalysed by acetyl-CoA C-acetyltransferase: IJ09_02935.
D-Erythrose 4-phosphate + Glycerone phosphate => Sedoheptulose 1,7-bisphosphate. Sedoheptulose 1,7-bisphosphate <=> Glycerone phosphate + D-Erythrose 4-phosphate (R01829, EC 4.1.2.13). Catalysed by fructose-bisphosphate aldolase, class II: IJ09_08520, IJ09_14240, IJ09_14245.
Pyruvate => Phosphoenolpyruvate. ATP + Pyruvate + Orthophosphate <=> AMP + Phosphoenolpyruvate + Diphosphate (R00206, EC 2.7.9.1). Catalysed by pyruvate, orthophosphate dikinase: IJ09_00495.
Pyruvate => Oxaloacetate. ATP + Pyruvate + HCO3- <=> ADP + Orthophosphate + Oxaloacetate (R00344, EC 6.4.1.1). Catalysed by pyruvate carboxylase: IJ09_04925.
Hydrogen peroxide => Oxygen. 2 Hydrogen peroxide <=> Oxygen + 2 H2O (R00009, EC 1.11.1.6). Catalysed by catalase: IJ09_10780.
Glycine => L-Serine. 5,10-Methylenetetrahydrofolate + Glycine + H2O <=> Tetrahydrofolate + L-Serine (R00945, EC 2.1.2.1). Catalysed by glycine hydroxymethyltransferase: IJ09_12105.
Acetate => Acetyl-CoA. ATP + Acetate + CoA <=> AMP + Diphosphate + Acetyl-CoA (R00235, EC 6.2.1.1). Catalysed by acetyl-CoA synthetase: IJ09_11105.
Formate + Tetrahydrofolate => 10-Formyltetrahydrofolate. Tetrahydrofolate + Formate + ATP <=> ADP + Orthophosphate + 10-Formyltetrahydrofolate (R00943, EC 6.3.4.3). Catalysed by formate--tetrahydrofolate ligase: IJ09_00450.
10-Formyltetrahydrofolate => 5,10-Methenyltetrahydrofolate. 5,10-Methenyltetrahydrofolate + H2O <=> 10-Formyltetrahydrofolate + H+ (R01655, EC 3.5.4.9). Catalysed by methylenetetrahydrofolate dehydrogenase (NADP+) / methenyltetrahydrofolate cyclohydrolase: IJ09_03210.
5,10-Methenyltetrahydrofolate => 5,10-Methylenetetrahydrofolate. 5,10-Methylenetetrahydrofolate + NADP+ <=> 5,10-Methenyltetrahydrofolate + NADPH (R01220, EC 1.5.1.5). Catalysed by methylenetetrahydrofolate dehydrogenase (NADP+) / methenyltetrahydrofolate cyclohydrolase: IJ09_03210.
3-Oxopropanoate => Acetyl-CoA. 3-Oxopropanoate + CoA + NAD+ <=> Acetyl-CoA + CO2 + NADH + H+ (R00705, EC 1.2.1.18, 1.2.1.27). Catalysed by malonate-semialdehyde dehydrogenase (acetylating) / methylmalonate-semialdehyde dehydrogenase: IJ09_08405.
3-Oxopropanoate => Acetyl-CoA. 3-Oxopropanoate + CoA + NADP+ <=> Acetyl-CoA + CO2 + NADPH + H+ (R00706, EC 1.2.1.18). Catalysed by malonate-semialdehyde dehydrogenase (acetylating) / methylmalonate-semialdehyde dehydrogenase: IJ09_08405.
2-Dehydro-3-deoxy-6-phospho-D-gluconate <=> D-Glyceraldehyde 3-phosphate + Pyruvate (R05605, EC 4.1.2.14). Catalysed by 2-dehydro-3-deoxyphosphogluconate aldolase / (4S)-4-hydroxy-2-oxoglutarate aldolase: IJ09_15370.
D-Ribose 5-phosphate <=> 5-Phospho-alpha-D-ribose 1-diphosphate. ATP + D-Ribose 5-phosphate <=> AMP + 5-Phospho-alpha-D-ribose 1-diphosphate (R01049, EC 2.7.6.1). Catalysed by ribose-phosphate pyrophosphokinase: IJ09_07830, IJ09_09370.
(Z)-But-2-ene-1,2,3-tricarboxylate <=> (2S,3R)-3-Hydroxybutane-1,2,3-tricarboxylate. (2S,3R)-3-Hydroxybutane-1,2,3-tricarboxylate <=> (Z)-But-2-ene-1,2,3-tricarboxylate + H2O (R04425, EC 4.2.1.99). Catalysed by aconitate hydratase A / 2-methylisocitrate dehydratase: IJ09_01775.
2-Oxoglutarate => Succinyl-CoA. 2-Oxoglutarate + CoA + NAD+ <=> Succinyl-CoA + CO2 + NADH + H+ (R08549, EC 1.2.1.105). Catalysed by dihydrolipoyl dehydrogenase: IJ09_03155, IJ09_05015.
alpha-D-Glucose 6-phosphate <=> beta-D-Fructose 6-phosphate (R02740, EC 5.3.1.9). Catalysed by glucose-6-phosphate isomerase: IJ09_12975.
L-Serine => Ammonia + Pyruvate. L-Serine <=> Pyruvate + Ammonia (R00220, EC 4.3.1.17, 4.3.1.19). Catalysed by L-serine dehydratase: IJ09_00765, IJ09_00770; threonine dehydratase: IJ09_15260.
Ammonia => Carbamoyl phosphate. ATP + Ammonia + HCO3- <=> ADP + Carbamoyl phosphate + H2O (R00150, EC 2.7.2.2). Catalysed by carbamate kinase: IJ09_10180.
Formate => CO2. Formate + NAD+ <=> H+ + CO2 + NADH (R00519, EC 1.17.1.9). Catalysed by formate dehydrogenase major subunit: IJ09_11855.
D-Gluconic acid => 6-Phospho-D-gluconate. ATP + D-Gluconic acid <=> ADP + 6-Phospho-D-gluconate (R01737, EC 2.7.1.12). Catalysed by gluconokinase: IJ09_11145.

## Modules complete in this genome
Cysteine biosynthesis, serine => cysteine (M00021)
Citrate cycle, first carbon oxidation, oxaloacetate => 2-oxoglutarate (M00010)
Glycolysis, core module involving three-carbon compounds (M00002)
Pentose phosphate pathway (Pentose phosphate cycle) (M00004)
PRPP biosynthesis, ribose-5P => PRPP (M00005)
Pentose phosphate pathway, oxidative phase, glucose-6P => ribulose-5P (M00006)
Glycolysis (Embden-Meyerhof pathway), glucose => pyruvate (M00001)
Pentose phosphate pathway, non-oxidative phase, fructose-6P => ribose-5P (M00007)
Glycine cleavage system (M00621)
Phosphate acetyltransferase-acetate kinase pathway, acetyl-CoA => acetate (M00579)
Pyruvate oxidation, pyruvate => acetyl-CoA (M00307)
